Alanine and aspartate metabolism in Escherichia coli P0302308 5
Subsystem of AGORA2 Escherichia coli P0302308 5, a genome-scale metabolic model of Escherichia coli P0302308 5, version 2.01. It holds 10 reactions and 12 genes.

- L-alanine <-> D-alanine in the cytosol. Alanine Racemase (EC 5.1.1.1), encoded by 1116157.3.1631.peg or 1116157.3.4771.peg.
- 2 D-alanine + ATP -> ADP + D-Alanyl-D-alanine + H+ + phosphate in the cytosol. D-alanine--D-alanine ligase (EC 6.3.2.4), no gene assigned.
- D-alanine + FAD + H2O -> FADH2 + Ammonium + Pyruvate in the cytosol. D-Amino acid dehydrogenase (EC 1.4.99.1), encoded by ECP03023085_RS08340.
- N(omega)-(L-Arginino)succinate <-> L-arginine + Fumarate in the cytosol. Argininosuccinate Lyase (EC 4.3.2.1), encoded by 1116157.3.1593_25.peg or 1116157.3.4632_26.peg.
- L-aspartate + ATP + L-citrulline -> AMP + N(omega)-(L-Arginino)succinate + H+ + Diphosphate in the cytosol. Argininosuccinate Synthase (EC 6.3.4.5), encoded by 1116157.3.3845_23.peg.
- L-aspartate + ATP + L-glutamine + H2O -> AMP + L-asparagine + L-glutamate + H+ + Diphosphate in the cytosol. Asparagine Synthase (Glutamine-Hydrolysing) (EC 6.3.5.4), encoded by 1116157.3.992_11.peg.
- L-asparagine + H2O -> L-aspartate + Ammonium in the cytosol. L-Asparagine Amidohydrolase / Cyanoamino Acid Metabolism / Nitrogen Metabolism Ec:3.5.1.1 Ec:3.5.1.38, encoded by 1116157.3.2205_16.peg or 1116157.3.3563_15.peg.
- L-aspartate + ATP + Ammonium -> AMP + L-asparagine + H+ + Diphosphate in the cytosol. asparagine synthetase (EC 6.3.1.1), encoded by 1116157.3.4448.peg.
- L-aspartate -> Fumarate + Ammonium in the cytosol. L-aspartase (EC 4.3.1.1), encoded by ECP03023085_RS00615.
- 2-Oxoglutarate + L-aspartate <-> L-glutamate + Oxaloacetate in the cytosol. Aspartate Transaminase (EC 2.6.1.1), encoded by 1116157.3.1374.peg.